One subsystem of MGYG000313469.gff (ParkinsonLab/ChickenGIT_modeling), a genome-scale metabolic model of an organism or community that the file does not name: 5 reactions and 2 genes.

reaction | equation | compartment | EC | gene rule | PMID
alpha-D-Glucose 1-phosphate 1,6-phosphomutase | Glucose-1-phosphate <-> D-glucose-6-phosphate | cytosol | 5.4.2.2, 2.7.5.1 | MGYG000313469_3_18709_17156 | -
D-Ribose 1,5-phosphomutase | Ribose 1-phosphate <-> ribose-5-phosphate | cytosol | 5.4.2.7, 2.7.5.6 | MGYG000313469_3_18709_17156 or MGYG000313469_51_6420_7592 | -
alpha-D-Hexose 1-phosphate 1,6-phosphomutase | alpha-D-Hexose 1-phosphate <-> alpha-D-Hexose 6-phosphate | cytosol | 5.4.2.2, 2.7.5.1 | MGYG000313469_3_18709_17156 | -
alpha-D-glucose 1,6-phosphomutase | Glucose-1-phosphate <-> beta-D-Glucose 6-phosphate | cytosol | 5.4.2.2, 2.7.5.1 | MGYG000313469_3_18709_17156 | -
D-Ribose 1,5-phosphomutase | Ribose 1-phosphate <-> alpha-D-Ribose 5-phosphate | cytosol | 5.4.2.7, 2.7.5.6 | MGYG000313469_3_18709_17156 or MGYG000313469_51_6420_7592 | -

Genes: MGYG000313469_3_18709_17156, MGYG000313469_51_6420_7592

Subsystem: dTDP-L-rhamnose biosynthesis